Pentose phosphate pathway in an organism or community that the file does not name
Subsystem of model.sbml (mishakula-group/BioEMMA_article), a genome-scale metabolic model of an organism or community that the file does not name. It holds 25 reactions and 55 genes.
The model file names no subsystems; reactions are grouped by the subsystem or pathway that their identifiers have in BiGG, VMH, KEGG or MetaCyc, so a group may be only a fragment of its pathway.

reaction | equation | compartment | EC | gene rule | PMID
rxn01108_c: beta-D-Glucose:NAD+ 1-oxoreductase | NAD + beta-D-Glucose <=> NADH + H+ + Gluconolactone | cytosol | 1.1.1.118, 1.1.1.47 | ttr:Tter_2119 or add:HUW48_19375 | -
rxn01109_c: beta-D-Glucose:NADP+ 1-oxoreductase | NADP + beta-D-Glucose <=> NADPH + H+ + Gluconolactone | cytosol | 1.1.1.119, 1.1.1.47 | ttr:Tter_2119 or add:HUW48_19375 | -
rxn15633_c: D-glucose:ubiquinone oxidoreductase | Q + ALPHA-D-GLUCOSE <=> Gluconolactone + QH2 | cytosol | 1.1.5.2 | eco:b0124 or hma:pNG7073 | -
rxn01277_c: D-Gluconate:Nadp+ 2-Oxidoreductase | NADP + GLCN <=> NADPH + H+ + 2-Dehydro-D-gluconate | cytosol | 1.1.1.215 | eco:b3553 | -
rxn01986_c: 2-Deoxy-D-ribose 1-phosphate 1,5-phosphomutase | deoxyribose-1-phosphate <=> deoxyribose-5-phosphate | cytosol | 5.4.2.7 | eco:b3380 or eco:b4383 | -
rxn00784_c: 2-Deoxy-D-Ribose-5-Phosphate Acetaldehyde-Lyase (D-Glyceraldehyde-3-Phosphate-Forming) | deoxyribose-5-phosphate <=> Acetaldehyde + Glyceraldehyde3-phosphate | cytosol | 4.1.2.4 | eco:b4381 or tid:Thein_0176 | -
rxn03884_c: 2-Dehydro-3-Deoxy-D-Gluconate-6-Phosphate D-Glyceraldehyde-3-Phosphate-Lyase | 2-Keto-3-deoxy-6-phosphogluconate <=> Pyruvate + Glyceraldehyde3-phosphate | cytosol | 4.1.2.-, 4.1.2.14 | eco:b1850 | -
rxn27536_c: D-Fructose 6-phosphate:D-glyceraldehyde-3-phosphate glycolaldehyde transferase | D-Xylulose5-phosphate + D-Erythrose4-phosphate <=> Glyceraldehyde3-phosphate + 6-O-phosphonato-beta-D-fructofuranose | cytosol | 2.2.1.1 | eco:b2465 or eco:b2935 or apv:Apar_0129 | -
rxn33318_c: Transaldolase | Glyceraldehyde3-phosphate + Sedoheptulose7-phosphate <=> D-fructose-6-phosphate + D-Erythrose4-phosphate | cytosol | 2.2.1.2 | eco:b0008 or eco:b2464 or lio:JL53_14880 or cthm:CFE_0318 | -
rxn34273_c: Transketolase | D-Xylulose5-phosphate + alpha-D-Ribose 5-phosphate <=> Glyceraldehyde3-phosphate + Sedoheptulose7-phosphate | cytosol | 2.2.1.1 | eco:b2465 or eco:b2935 or apv:Apar_0129 | -
rxn01987_c: Deoxyribokinase | ADP + H+ + deoxyribose-5-phosphate <=> ATP + Thyminose | cytosol | 2.7.1.15 | sera:Ser39006_001455 or rle:pRL120009 or ecg:E2348C_0066 or sera:Ser39006_000710 or pcol:F1325_09580 or vga:BSQ33_03655 or mbj:KQ51_01759 or pvg:CRN77_11395 or amq:AMETH_1761 or eco:b3752 or pvl:AOB99_08105 or dzc:W909_18640 | -
rxn04651_c: ATP:ribose-1,5-bisphosphate phosphotransferase | ATP + H+ + Ribose 1,5-bisphosphate <=> ADP + PRPP | cytosol | 2.7.4.23 | eco:b4094 | -
rxn38273_c: 5-phosphoribose pyrophosphorylase | ATP + ribose-5-phosphate <=> AMP + H+ + PRPP | cytosol | 2.7.6.1 | mpl:Mpal_2695 or ena:ECNA114_1372 | -
rxn14108_c: glyceraldehyde ferredoxin oxidoreductase | H2O + D-Glyceraldehyde + Oxidizedferredoxin <=> 3 H+ + Glycerate + Reducedferredoxin | cytosol | 1.2.7.5 | gpa:GPA_25520 | -
rxn27876_c: ATP:(R)-glycerate 2-phosphotransferase | ATP + Glycerate <=> ADP + H+ + 2-Phospho-D-glycerate | cytosol | 2.7.1.-, 2.7.1.165, 2.7.1.31 | eco:b3124 or eco:b0514 | -
rxn15220_c: ATP:2-dehydro-3-deoxy-D-gluconate 6-phosphotransferase | ATP + 2-keto-3-deoxygluconate <=> ADP + H+ + 2-Dehydro-3-deoxy-D-galactonate 6-phosphate | cytosol | 2.7.1.45 | dai:Desaci_1151 or eco:b3526 | -
rxn33469_c: Ribokinase | ATP + D-Ribose <=> ADP + H+ + ribose-5-phosphate | cytosol | 2.7.1.15 | sera:Ser39006_001455 or rle:pRL120009 or ecg:E2348C_0066 or sera:Ser39006_000710 or pcol:F1325_09580 or vga:BSQ33_03655 or mbj:KQ51_01759 or pvg:CRN77_11395 or amq:AMETH_1761 or eco:b3752 or pvl:AOB99_08105 or dzc:W909_18640 | -
rxn38284_c: 5-phosphoribose isomerase | ribose-5-phosphate <=> D-Ribulose5-phosphate | cytosol | 5.3.1.6 | hor:Hore_17930 or dfg:B0537_15720 or eco:b4090 or eco:b2914 or pcay:FRD00_24375 | -
rxn28146_c: Erythrose-4-Phosphate Epimerase | D-Ribulose5-phosphate <=> D-Xylulose5-phosphate | cytosol | 5.1.3.1 | eco:b3386 or samy:DB32_007212 | -
rxn38009_c: Phosphogluconate Dehydrogenase (Decarboxylating) | NADP + 6-Phospho-D-gluconate <=> NADPH + CO2 + D-Ribulose5-phosphate | cytosol | 1.1.1.351, 1.1.1.44 | eco:b2029 or mkr:MKOR_00050 | -
rxn34226_c: Gluconokinase | ATP + GLCN <=> ADP + H+ + 6-Phospho-D-gluconate | cytosol | 2.7.1.12 | plul:FOB45_07860 or eco:b4268 or eco:b3437 | -
rxn15296_c: 6-Phospho-D-gluconate hydro-lyase(2-dehydro-3-deoxy-6-phospho-D-gluconate-forming) | 6-Phospho-D-gluconate => H2O + 2-Dehydro-3-deoxy-D-galactonate 6-phosphate | cytosol | 4.2.1.12 | eco:b1851 | -
rxn19018_c: 6-Phosphogluconolactonase | H2O + 6-phospho-D-glucono-1-5-lactone <=> H+ + 6-Phospho-D-gluconate | cytosol | 3.1.1.31 | eco:b0767 or scc:Spico_0154 | -
rxn34262_c: Phosphoglucomutase | Ribose 1-phosphate <=> alpha-D-Ribose 5-phosphate | cytosol | 5.4.2.2, 5.4.2.7 | eco:b3380 or eco:b4383 or eco:b0688 or stur:STURON_00823 | -
rxn38115_c: 6-phosphoglucose dehydrogenase | NADP + beta-D-Glucose 6-phosphate <=> NADPH + H+ + 6-phospho-D-glucono-1-5-lactone | cytosol | 1.1.1.49 | eco:b1852 | -